One subsystem of output_pathwaytools_IAI1 (PaulineGHG/aucomana), a genome-scale metabolic model of an organism or community that the file does not name: 33 reactions and 15 genes.

reaction | equation | compartment | EC | gene rule | PMID
putative 3-hydroxyacyl-CoA dehydrogenase | (S)-3-hydroxybutanoyl-CoA + NAD+ <-> acetoacetyl-CoA + NADH + H+ | cytosol | - | (ECIAI1_4039) or (ECIAI1_1488) or (ECIAI1_2418) | -
putative acetyl-CoA acetyltransferase | 2 acetyl-CoA <-> CoA + acetoacetyl-CoA | cytosol | - | (ECIAI1_1397) or (ECIAI1_4038) or (ECIAI1_2419) or (ECIAI1_2954) or (ECIAI1_1489) | -
acyl-CoA synthetase (long-chain-fatty-acid--CoA ligase) | oleate + CoA + ATP -> oleoyl-CoA + AMP + diphosphate | cytosol | - | ECIAI1_1874 | -
putative acyl-CoA dehydrogenase | oleoyl-CoA + an oxidized electron-transfer flavoprotein + H+ -> (2E,9Z)-octadecenoyl-CoA + a reduced electron-transfer flavoprotein | cytosol | - | (ECIAI1_1748) or (ECIAI1_0261) | -
enoyl-CoA hydratase-isomerase | (2E,9Z)-octadecenoyl-CoA + H2O -> (S)-3-hydroxy-(9Z)-octadecenoyl-CoA | cytosol | - | (ECIAI1_1394) or (ECIAI1_4039) or (ECIAI1_1393) or (ECIAI1_2418) | -
putative 3-hydroxyacyl-CoA dehydrogenase | NAD+ + (S)-3-hydroxy-(9Z)-octadecenoyl-CoA -> NADH + H+ + 3-oxo-(9Z)-octadecenoyl-CoA | cytosol | - | (ECIAI1_4039) or (ECIAI1_1488) or (ECIAI1_2418) | -
beta-ketoacyl-CoA thiolase, anaerobic, subunit | 3-oxo-(9Z)-octadecenoyl-CoA + CoA -> (7Z)-hexadecenoyl-CoA + acetyl-CoA | cytosol | - | (ECIAI1_1397) or (ECIAI1_4038) or (ECIAI1_2419) | -
putative acetyl-CoA acetyltransferase | butanoyl-CoA + acetyl-CoA <-> 3-oxohexanoyl-CoA + CoA | cytosol | - | (ECIAI1_1397) or (ECIAI1_4038) or (ECIAI1_2419) or (ECIAI1_2954) or (ECIAI1_1489) | -
putative 3-hydroxyacyl-CoA dehydrogenase | (S)-3-hydroxyhexanoyl-CoA + NAD+ <-> 3-oxohexanoyl-CoA + NADH + H+ | cytosol | - | (ECIAI1_4039) or (ECIAI1_1488) or (ECIAI1_2418) | -
putative acyl-CoA dehydrogenase | (7Z)-hexadecenoyl-CoA + an oxidized electron-transfer flavoprotein + H+ -> (2E,7Z)-hexadecenoyl-CoA + a reduced electron-transfer flavoprotein | cytosol | - | (ECIAI1_1748) or (ECIAI1_0261) | -
enoyl-CoA hydratase-isomerase | (2E,7Z)-hexadecenoyl-CoA + H2O -> (S)-3-hydroxy-(7Z)-hexadecenoyl-CoA | cytosol | - | (ECIAI1_1394) or (ECIAI1_4039) or (ECIAI1_1393) or (ECIAI1_2418) | -
putative 3-hydroxyacyl-CoA dehydrogenase | (S)-3-hydroxy-(7Z)-hexadecenoyl-CoA + NAD+ -> 3-oxo-(7Z)-hexadecenoyl-CoA + NADH + H+ | cytosol | - | (ECIAI1_4039) or (ECIAI1_1488) or (ECIAI1_2418) | -
beta-ketoacyl-CoA thiolase, anaerobic, subunit | 3-oxo-(7Z)-hexadecenoyl-CoA + CoA -> (5Z)-tetradecenoyl-CoA + acetyl-CoA | cytosol | - | (ECIAI1_1397) or (ECIAI1_4038) or (ECIAI1_2419) | -
putative acyl-CoA dehydrogenase | (5Z)-tetradecenoyl-CoA + an oxidized electron-transfer flavoprotein + H+ -> (2E,5Z)-tetradecenoyl-CoA + a reduced electron-transfer flavoprotein | cytosol | - | (ECIAI1_1748) or (ECIAI1_0261) | -
fused enoyl-CoA hydratase and epimerase and isomerase; 3-hydroxyacyl-CoA dehydrogenase | (2E,5Z)-tetradecenoyl-CoA <-> (3E,5Z)-tetradeca-3,5-dienoyl-CoA | cytosol | - | (ECIAI1_4039) or (ECIAI1_2418) | -
acyl-CoA thioesterase II | (3E,5Z)-tetradeca-3,5-dienoyl-CoA + H2O -> H+ + (3E,5Z)-tetradecadienoate + CoA | cytosol | - | (ECIAI1_0456) or (ECIAI1_0711) | -
enoyl-CoA hydratase-isomerase | (2E,5Z)-tetradecenoyl-CoA + H2O -> (S)-3-hydroxy-(5Z)-tetradecenoyl-CoA | cytosol | - | (ECIAI1_1394) or (ECIAI1_4039) or (ECIAI1_1393) or (ECIAI1_2418) | -
putative 3-hydroxyacyl-CoA dehydrogenase | (S)-3-hydroxy-(5Z)-tetradecenoyl-CoA + NAD+ -> 3-oxo-(5Z)-tetradecenoyl-CoA + NADH + H+ | cytosol | - | (ECIAI1_4039) or (ECIAI1_1488) or (ECIAI1_2418) | -
beta-ketoacyl-CoA thiolase, anaerobic, subunit | 3-oxo-(5Z)-tetradecenoyl-CoA + CoA -> (3Z)-dodec-3-enoyl-CoA + acetyl-CoA | cytosol | - | (ECIAI1_1397) or (ECIAI1_4038) or (ECIAI1_2419) | -
fused enoyl-CoA hydratase and epimerase and isomerase; 3-hydroxyacyl-CoA dehydrogenase | (3Z)-dodec-3-enoyl-CoA <-> (2E)-dodec-2-enoyl-CoA | cytosol | - | (ECIAI1_4039) or (ECIAI1_2418) | -
enoyl-CoA hydratase-isomerase | (2E)-dodec-2-enoyl-CoA + H2O -> (S)-3-hydroxydodecanoyl-CoA | cytosol | - | (ECIAI1_1394) or (ECIAI1_4039) or (ECIAI1_1393) or (ECIAI1_2418) | -
putative 3-hydroxyacyl-CoA dehydrogenase | (S)-3-hydroxydodecanoyl-CoA + NAD+ -> 3-oxododecanoyl-CoA + NADH + H+ | cytosol | - | (ECIAI1_4039) or (ECIAI1_1488) or (ECIAI1_2418) | -
decanoyl-CoA C-acyltransferase | 3-oxododecanoyl-CoA + CoA -> decanoyl-CoA + acetyl-CoA | cytosol | - | (ECIAI1_1397) or (ECIAI1_4038) or (ECIAI1_2419) | -
acyl coenzyme A dehydrogenase | decanoyl-CoA + an oxidized electron-transfer flavoprotein + H+ -> (2E)-dec-2-enoyl-CoA + a reduced electron-transfer flavoprotein | cytosol | - | ECIAI1_0261 | -
enoyl-CoA hydratase-isomerase | (2E)-dec-2-enoyl-CoA + H2O -> (S)-3-hydroxydecanoyl-CoA | cytosol | - | (ECIAI1_1394) or (ECIAI1_4039) or (ECIAI1_1393) or (ECIAI1_2418) | -
putative 3-hydroxyacyl-CoA dehydrogenase | (S)-3-hydroxydecanoyl-CoA + NAD+ -> 3-oxodecanoyl-CoA + NADH + H+ | cytosol | - | (ECIAI1_4039) or (ECIAI1_1488) or (ECIAI1_2418) | -
beta-ketoacyl-CoA thiolase, anaerobic, subunit | 3-oxodecanoyl-CoA + CoA -> octanoyl-CoA + acetyl-CoA | cytosol | - | (ECIAI1_1397) or (ECIAI1_4038) or (ECIAI1_2419) | -
acyl coenzyme A dehydrogenase | octanoyl-CoA + an oxidized electron-transfer flavoprotein + H+ -> (2E)-oct-2-enoyl-CoA + a reduced electron-transfer flavoprotein | cytosol | - | ECIAI1_0261 | -
enoyl-CoA hydratase-isomerase | (2E)-oct-2-enoyl-CoA + H2O -> (S)-3-hydroxyoctanoyl-CoA | cytosol | - | (ECIAI1_1394) or (ECIAI1_4039) or (ECIAI1_1393) or (ECIAI1_2418) | -
putative 3-hydroxyacyl-CoA dehydrogenase | (S)-3-hydroxyoctanoyl-CoA + NAD+ -> 3-oxooctanoyl-CoA + NADH + H+ | cytosol | - | (ECIAI1_4039) or (ECIAI1_1488) or (ECIAI1_2418) | -
hexanoyl-CoA C-acyltransferase | CoA + 3-oxooctanoyl-CoA -> hexanoyl-CoA + acetyl-CoA | cytosol | - | (ECIAI1_1397) or (ECIAI1_4038) or (ECIAI1_2419) | -
hexanoyl-CoA dehydrogenase | hexanoyl-CoA + an oxidized electron-transfer flavoprotein + H+ -> (2E)-hexenoyl-CoA + a reduced electron-transfer flavoprotein | cytosol | - | ECIAI1_0261 | -
enoyl-CoA hydratase-isomerase | (2E)-hexenoyl-CoA + H2O -> (S)-3-hydroxyhexanoyl-CoA | cytosol | - | (ECIAI1_1394) or (ECIAI1_4039) or (ECIAI1_1393) or (ECIAI1_2418) | -

Subsystem: oleate beta-oxidation